# Galactose metabolism - Desulfuromonas sp. AOP6
KEGG pathway dep00052
Organism: Desulfuromonas sp. AOP6 (Prokaryotes > Bacteria > Thermodesulfobacteriota > Desulfuromonas)
Genes are placed on KEGG's reference pathway by orthology. The organism may not use every step.
Class: Metabolism > Carbohydrate metabolism

Galactose degradation, Leloir pathway, galactose => alpha-D-glucose-1P (module M00632, partly present)
1) D-Galactose => alpha-D-Galactose. Reaction R10619. No gene is listed for this step.
2) alpha-D-Galactose => alpha-D-Galactose 1-phosphate. Reaction R01092. No gene is listed for this step.
3) alpha-D-Galactose 1-phosphate + UDP-glucose <=> UDP-alpha-D-galactose + D-Glucose 1-phosphate. UDP-glucose + alpha-D-Galactose 1-phosphate <=> D-Glucose 1-phosphate + UDP-alpha-D-galactose (R00955, EC 2.7.7.12). Catalysed by UDPglucose--hexose-1-phosphate uridylyltransferase: galT (AOP6_0431).
4) UDP-alpha-D-galactose <=> UDP-glucose. UDP-glucose <=> UDP-alpha-D-galactose (R00291, EC 5.1.3.2). Catalysed by UDP-glucose 4-epimerase: AOP6_0854, galE (AOP6_1937).

Further reactions
* D-Tagatose 6-phosphate <=> D-Tagatose 1,6-bisphosphate. D-Tagatose 6-phosphate + ATP <=> D-Tagatose 1,6-bisphosphate + ADP (R03236, EC 2.7.1.11). Catalysed by 6-phosphofructokinase 1: pfkA (AOP6_1218); ATP-dependent phosphofructokinase / diphosphate-dependent phosphofructokinase: pfk-1 (AOP6_1243).
* D-Tagatose 6-phosphate <=> D-Tagatose 1,6-bisphosphate. CTP + D-Tagatose 6-phosphate <=> CDP + D-Tagatose 1,6-bisphosphate (R03237, EC 2.7.1.11). Catalysed by 6-phosphofructokinase 1: pfkA.
* D-Tagatose 6-phosphate <=> D-Tagatose 1,6-bisphosphate. UTP + D-Tagatose 6-phosphate <=> UDP + D-Tagatose 1,6-bisphosphate (R03238, EC 2.7.1.11). Catalysed by 6-phosphofructokinase 1: pfkA.
* D-Tagatose 6-phosphate <=> D-Tagatose 1,6-bisphosphate. ITP + D-Tagatose 6-phosphate <=> IDP + D-Tagatose 1,6-bisphosphate (R03239, EC 2.7.1.11). Catalysed by 6-phosphofructokinase 1: pfkA.
* alpha-D-Glucose <=> alpha-D-Glucose 6-phosphate. ATP + alpha-D-Glucose <=> ADP + alpha-D-Glucose 6-phosphate (R01786, EC 2.7.1.2). Catalysed by glucokinase: AOP6_1242.
